One subsystem of Lactobacillus plantarum strain 10CH (Tjmoutinho/Lactobacillus), a genome-scale metabolic model of Lactiplantibacillus plantarum: 19 reactions and 6 genes.
The model file names no subsystems; reactions are grouped by the subsystem or pathway that their identifiers have in BiGG, VMH, KEGG or MetaCyc, so a group may be only a fragment of its pathway.

1. adenosylcobyric acid:(R)-1-aminopropan-2-yl phosphate ligase, EC 6.3.1.10
   ATP + (R)-1-Aminopropan-2-yl phosphate + Adenosylcobyric acid ⇌ ADP + Phosphate + H+ + Adenosyl cobinamide phosphate  (cytosol)
   Genes: 1590_._385_._peg_._2774

2. Adenosyl cobinamide kinase, EC 2.7.1.156
   ATP + Adenosyl cobinamide ⇌ ADP + H+ + Adenosyl cobinamide phosphate  (cytosol)
   Genes: 1590_._385_._peg_._1943

3. rxn04413, EC 2.7.1.156
   GTP + Adenosyl cobinamide ⇌ GDP + H+ + Adenosyl cobinamide phosphate  (cytosol)
   Genes: 1590_._385_._peg_._1943

4. Adenosyl cobinamide phosphate guanyltransferase, EC 2.7.7.62
   GTP + Adenosyl cobinamide phosphate → PPi + H+ + Adenosylcobinamide-GDP  (cytosol)

5. Adenosylcobalamin 5'-phosphate synthase, EC 2.7.8.26
   alpha-Ribazole + Adenosylcobinamide-GDP → H+ + GMP + Calomide  (cytosol)

6. L-Glutamate:tRNA(Glu) ligase (AMP-forming), EC 6.1.1.17, 6.1.1.24
   ATP + L-Glutamate + tRNA-Glu → PPi + AMP + H+ + L-Glutamyl-tRNA-Glu  (cytosol)
   Genes: 1590_._385_._peg_._1685

7. precorrin-8X methylmutase, EC 5.4.1.2, 5.4.99.60
   2 H+ + Cobalt-precorrin 8 ⇌ Cobyrinate  (cytosol)
   Genes: 1590_._385_._peg_._3353

8. Precorrin 8X 11,12-methylmutase, EC 5.4.1.2, 5.4.99.61
   3 H+ + Precorrin 8 ⇌ Hydrogenobyrinate  (cytosol)
   Genes: 1590_._385_._peg_._3353

9. adenosylcobyric acid:(R)-1-aminopropan-2-ol ligase (ADP-forming), EC 6.3.1.10
   ATP + 1-Aminopropan-2-ol + Adenosylcobyric acid ⇌ ADP + Phosphate + H+ + Adenosyl cobinamide  (cytosol)
   Genes: 1590_._385_._peg_._2774

10. protoheme ferro-lyase (protoporphyrin-forming), EC 4.99.1.1
   Protoporphyrin + Fe2+ ⇌ Heme + 2 H+  (cytosol)
   Genes: 1590_._385_._peg_._905 or 1590_._385_._peg_._906

11. Protoporphyrinogen-IX:oxygen oxidoreductase, EC 1.3.3.4
   6 H2O + 2 Protoporphyrin → 3 O2 + 2 ProtoporphyrinogenIX  (cytosol)

12. Coproporphyrinogen:oxygen oxidoreductase(decarboxylating), EC 1.3.3.3
   2 H2O + 2 CO2 + ProtoporphyrinogenIX → O2 + 2 H+ + CoproporphyrinogenIII  (cytosol)

13. Uroporphyrinogen-III carboxy-lyase, EC 4.1.1.37
   4 CO2 + CoproporphyrinogenIII → 4 H+ + UroporphyrinogenIII  (cytosol)

14. S-Adenosyl-L-methionine:uroporphyrin-III C-methyltransferase, EC 2.1.1.107
   2 S-Adenosyl-L-methionine + UroporphyrinogenIII → 2 S-Adenosyl-homocysteine + H+ + Precorrin 2  (cytosol)

15. S-Adenosyl-L-methionine:uroporphyrin-III C-methyltransferase, EC 1.3.1.76
   NAD + Precorrin 2 → NADH + 2 H+ + Sirohydrochlorin  (cytosol)

16. S-Adenosyl-L-methionine:uroporphyrin-III C-methyltransferase, EC 4.99.1.4
   Sirohydrochlorin + Fe2+ → 2 H+ + Siroheme  (cytosol)

17. ATP:cobinamide Cobeta-adenosyltransferase, EC 2.5.1.17
   ATP + H+ + Cobinamide → Triphosphate + Adenosyl cobinamide  (cytosol)

18. Nicotinate-nucleotide:dimethylbenzimidazole phospho-D-ribosyltransferase, EC 2.4.2.21
   Nicotinate ribonucleotide + Dimethylbenzimidazole → H+ + Niacin + alpha-Ribazole 5'-phosphate  (cytosol)

19. alpha-ribazole 5-phosphate phosphatase, EC 3.1.3.73
   H2O + alpha-Ribazole 5'-phosphate → Phosphate + alpha-Ribazole  (cytosol)

Subsystem: Porphyrin and chlorophyll metabolism